Geraniol degradation in Lacticaseibacillus paracasei subsp. paracasei Lpp41
Subsystem of Lactobacillus paracasei subsp. paracasei Lpp41 (Tjmoutinho/Lactobacillus), a genome-scale metabolic model of Lacticaseibacillus paracasei subsp. paracasei Lpp41. It holds 3 reactions and 1 gene.
The model file names no subsystems; reactions are grouped by the subsystem or pathway that their identifiers have in BiGG, VMH, KEGG or MetaCyc, so a group may be only a fragment of its pathway.

reaction | equation | compartment | EC | gene rule | PMID
rxn07875 | H2O + NAD + Geranial <-> NADH + 2 H+ + Geranic acid | cytosol | 1.2.1.-, 1.2.1.86 | 1256208_._3_._peg_._2187 | -
rxn07876 | H2O + NAD + (R)-(+)-Citronellal <-> NADH + 2 H+ + Citronellate | cytosol | 1.2.1.- | 1256208_._3_._peg_._2187 | -
rxn07885 | H2O + NAD + (S)-(-)-Citronellal <-> NADH + 2 H+ + Citronellate | cytosol | 1.2.1.- | 1256208_._3_._peg_._2187 | -